Pathway: Metabolic pathways - Bacillus tequilensis (part 4 of 8)
KEGG pathway bteq01100
Organism: Bacillus tequilensis (Prokaryotes > Bacteria > Bacilli > Bacillus)
Derived from the reference map by orthology, which does not show that the pathway is active here.
Only part of this genome's gene assignments is listed here.

[Proline metabolism (module M00972, complete in this genome)]
Step 4: L-Proline <=> (S)-1-Pyrroline-5-carboxylate. L-Proline + Quinone <=> (S)-1-Pyrroline-5-carboxylate + Hydroquinone (R01253, EC 1.5.5.2). Catalysed by proline dehydrogenase: G4P54_01810, G4P54_16835.

[Guanine ribonucleotide degradation, GMP => Urate (module M00959, complete in this genome)]
Step 1: GMP <=> Guanosine. GMP + H2O <=> Guanosine + Orthophosphate (R01227, EC 3.1.3.5). Catalysed by 5'-nucleotidase: G4P54_16495; 2',3'-cyclic-nucleotide 2'-phosphodiesterase / 3'-nucleotidase / 5'-nucleotidase: G4P54_04095.
Step 2: Guanosine <=> Guanine. Guanosine + Orthophosphate <=> Guanine + alpha-D-Ribose 1-phosphate (R02147, EC 2.4.2.1). Catalysed by purine-nucleoside phosphorylase: G4P54_12295; purine-nucleoside phosphorylase: deoD; purine-nucleoside/S-methyl-5'-thioadenosine phosphorylase / adenosine deaminase: pgeF.
Step 3: Guanine <=> Xanthine. Guanine + H2O <=> Xanthine + Ammonia (R01676, EC 3.5.4.3). Catalysed by guanine deaminase: G4P54_06925.
Step 4: Xanthine <=> Urate. Reaction R02103 (pucE, pucD, pucC), as in step 7 of module M00958.

[Thiamine salvage pathway, HMP/HET => TMP (module M00899, complete in this genome)]
Step 1: 5-(2-Hydroxyethyl)-4-methylthiazole <=> 4-Methyl-5-(2-phosphooxyethyl)thiazole. ATP + 5-(2-Hydroxyethyl)-4-methylthiazole <=> ADP + 4-Methyl-5-(2-phosphooxyethyl)thiazole (R04448, EC 2.7.1.50). Catalysed by hydroxyethylthiazole kinase: thiM (G4P54_19705).
Step 2: New starting compound: 4-Amino-5-hydroxymethyl-2-methylpyrimidine <=> 4-Amino-2-methyl-5-(phosphooxymethyl)pyrimidine. ATP + 4-Amino-5-hydroxymethyl-2-methylpyrimidine <=> ADP + 4-Amino-2-methyl-5-(phosphooxymethyl)pyrimidine (R03471, EC 2.7.1.49). Catalysed by hydroxymethylpyrimidine/phosphomethylpyrimidine kinase: thiD.
Step 3: 4-Amino-2-methyl-5-(phosphooxymethyl)pyrimidine <=> 4-Amino-5-hydroxymethyl-2-methylpyrimidine diphosphate. Reaction R04509 (thiD), as in step 7 of module M00895.
Step 4: 4-Amino-5-hydroxymethyl-2-methylpyrimidine diphosphate + 4-Methyl-5-(2-phosphooxyethyl)thiazole <=> Thiamin monophosphate. 4-Amino-5-hydroxymethyl-2-methylpyrimidine diphosphate + 4-Methyl-5-(2-phosphooxyethyl)thiazole <=> Diphosphate + Thiamin monophosphate (R03223, EC 2.5.1.3). Catalysed by thiamine-phosphate pyrophosphorylase: G4P54_19700.

[Serine biosynthesis, glycerate-3P => serine (module M00020, complete in this genome)]
Step 1: 3-Phospho-D-glycerate <=> 3-Phosphonooxypyruvate. 3-Phospho-D-glycerate + NAD+ <=> 3-Phosphonooxypyruvate + NADH + H+ (R01513, EC 1.1.1.95). Catalysed by D-3-phosphoglycerate dehydrogenase / 2-oxoglutarate reductase: G4P54_12080.
Step 2: 3-Phosphonooxypyruvate <=> O-Phospho-L-serine. O-Phospho-L-serine + 2-Oxoglutarate <=> 3-Phosphonooxypyruvate + L-Glutamate (R04173, EC 2.6.1.52). Catalysed by phosphoserine aminotransferase: serC (G4P54_05325).
Step 3: O-Phospho-L-serine <=> L-Serine. O-Phospho-L-serine + H2O <=> L-Serine + Orthophosphate (R00582, EC 3.1.3.3). Catalysed by phosphoserine phosphatase: G4P54_14745.

[C10-C20 isoprenoid biosynthesis, bacteria (module M00364, complete in this genome)]
Step 1: Dimethylallyl diphosphate + Isopentenyl diphosphate <=> Geranyl diphosphate. Dimethylallyl diphosphate + Isopentenyl diphosphate <=> Diphosphate + Geranyl diphosphate (R01658, EC 2.5.1.1). Catalysed by geranylgeranyl diphosphate synthase, type II: G4P54_12715.
Step 2: Geranyl diphosphate + Isopentenyl diphosphate <=> trans,trans-Farnesyl diphosphate. Geranyl diphosphate + Isopentenyl diphosphate <=> Diphosphate + trans,trans-Farnesyl diphosphate (R02003, EC 2.5.1.10). Catalysed by geranylgeranyl diphosphate synthase, type II: G4P54_12715.
Step 3: trans,trans-Farnesyl diphosphate + Isopentenyl diphosphate <=> Geranylgeranyl diphosphate. trans,trans-Farnesyl diphosphate + Isopentenyl diphosphate <=> Diphosphate + Geranylgeranyl diphosphate (R02061, EC 2.5.1.29). Catalysed by geranylgeranyl diphosphate synthase, type II: G4P54_12715.

[Proline biosynthesis, glutamate => proline (module M00015, complete in this genome)]
Step 1: L-Glutamate <=> L-Glutamyl 5-phosphate. ATP + L-Glutamate <=> ADP + L-Glutamyl 5-phosphate (R00239, EC 2.7.2.11). Catalysed by glutamate 5-kinase: G4P54_06895, proB (G4P54_10585).
Step 2: L-Glutamyl 5-phosphate <=> L-Glutamate 5-semialdehyde. L-Glutamate 5-semialdehyde + Orthophosphate + NADP+ <=> L-Glutamyl 5-phosphate + NADPH + H+ (R03313, EC 1.2.1.41). Catalysed by glutamate-5-semialdehyde dehydrogenase: proA (G4P54_06900).
Step 3: L-Glutamate 5-semialdehyde <=> (S)-1-Pyrroline-5-carboxylate. L-Glutamate 5-semialdehyde <=> (S)-1-Pyrroline-5-carboxylate + H2O (R03314). Non-enzymatic.
Step 4: (S)-1-Pyrroline-5-carboxylate <=> L-Proline. Reaction R01251 (G4P54_06790, proC), as in step 3 of module M00972.

[Assimilatory nitrate reduction, nitrate => ammonia (module M00531, complete in this genome)]
Step 1: Nitrate <=> Nitrite. Nitrite + Acceptor + H2O <=> Nitrate + Reduced acceptor (R00798, EC 1.7.99.-). Catalysed by nitrate reductase / nitrite oxidoreductase, alpha subunit: G4P54_19215; nitrate reductase / nitrite oxidoreductase, beta subunit: narH (G4P54_19210); assimilatory nitrate reductase catalytic subunit: G4P54_01865; nitrate reductase gamma subunit: narI (G4P54_19200).
Step 2: Nitrite <=> Ammonia. Ammonia + 3 NAD+ + 2 H2O <=> Nitrite + 3 NADH + 3 H+ (R00787, EC 1.7.1.4). Catalysed by nitrite reductase [NAD(P)H] small subunit: nirD (G4P54_01855); nitrite reductase [NAD(P)H] large subunit: nasD (G4P54_01860), G4P54_01870. Alternatively: Ammonia + 3 NADP+ + 2 H2O <=> Nitrite + 3 NADPH + 3 H+ (R00789, EC 1.7.1.4). Catalysed by nitrite reductase [NAD(P)H] small subunit: nirD; nitrite reductase [NAD(P)H] large subunit: nasD, G4P54_01870.

[Phosphatidylethanolamine (PE) biosynthesis, PA => PS => PE (module M00093, complete in this genome)]
Step 1: Phosphatidate <=> CDP-diacylglycerol. CTP + Phosphatidate <=> Diphosphate + CDP-diacylglycerol (R01799, EC 2.7.7.41). Catalysed by phosphatidate cytidylyltransferase: G4P54_08630.
Step 2: CDP-diacylglycerol <=> Phosphatidylserine. CDP-diacylglycerol + L-Serine <=> CMP + Phosphatidylserine (R01800, EC 2.7.8.8). Catalysed by CDP-diacylglycerol---serine O-phosphatidyltransferase: pssA (G4P54_01355).
Step 3: Phosphatidylserine <=> Phosphatidylethanolamine. Phosphatidylserine <=> Phosphatidylethanolamine + CO2 (R02055, EC 4.1.1.65). Catalysed by phosphatidylserine decarboxylase: G4P54_01365.

[Arginine biosynthesis, ornithine => arginine (module M00844, complete in this genome)]
Step 1: Carbamoyl phosphate + L-Ornithine <=> L-Citrulline. Carbamoyl phosphate + L-Ornithine <=> Orthophosphate + L-Citrulline (R01398, EC 2.1.3.3). Catalysed by ornithine carbamoyltransferase: argF (G4P54_05920).
Step 2: L-Citrulline + L-Aspartate <=> N-(L-Arginino)succinate. ATP + L-Citrulline + L-Aspartate <=> AMP + Diphosphate + N-(L-Arginino)succinate (R01954, EC 6.3.4.5). Catalysed by argininosuccinate synthase: G4P54_15005.
Step 3: N-(L-Arginino)succinate <=> L-Arginine + Fumarate. N-(L-Arginino)succinate <=> Fumarate + L-Arginine (R01086, EC 4.3.2.1). Catalysed by argininosuccinate lyase: argH (G4P54_15000).

[Kanosamine biosynthesis, glucose-6P => kanosamine (module M00877, complete in this genome)]
Step 1: D-Glucose 6-phosphate <=> 3-Dehydro-D-glucose 6-phosphate. D-Glucose 6-phosphate + NAD+ <=> 3-Dehydro-D-glucose 6-phosphate + NADH + H+ (R10519, EC 1.1.1.361). Catalysed by glucose-6-phosphate 3-dehydrogenase: G4P54_05585.
Step 2: 3-Dehydro-D-glucose 6-phosphate <=> Kanosamine 6-phosphate. Kanosamine 6-phosphate + 2-Oxoglutarate <=> 3-Dehydro-D-glucose 6-phosphate + L-Glutamate (R10698, EC 2.6.1.104). Catalysed by 3-dehydro-glucose-6-phosphate---glutamate transaminase: G4P54_05595.
Step 3: Kanosamine 6-phosphate <=> Kanosamine. Kanosamine 6-phosphate + H2O <=> Kanosamine + Orthophosphate (R10547, EC 3.1.3.92). Catalysed by kanosamine-6-phosphate phosphatase: G4P54_05590.

[Lipoic acid biosynthesis, animals and bacteria, octanoyl-ACP => dihydrolipoyl-H => dihydrolipoyl-E2 (module M00883, complete in this genome)]
Step 1: Octanoyl-[acp] <=> [Glycine cleavage system H]-N6-octanoyl-L-lysine. Octanoyl-[acp] + Glycine cleavage system H <=> [Glycine cleavage system H]-N6-octanoyl-L-lysine + Acyl-carrier protein (R12428, EC 2.3.1.181). Catalysed by lipoyl(octanoyl) transferase: lipM (G4P54_12840).
Step 2: [Glycine cleavage system H]-N6-octanoyl-L-lysine <=> Dihydrolipoylprotein. [Glycine cleavage system H]-N6-octanoyl-L-lysine + [Fe-S] cluster scaffold protein carrying a [4Fe-4S]2+ cluster + 2 S-Adenosyl-L-methionine + 2 Reduced [2Fe-2S] ferredoxin + 8 H+ <=> Dihydrolipoylprotein + [Fe-S] cluster scaffold protein + 2 Hydrogen sulfide + 4 Fe2+ + 2 L-Methionine + 2 5'-Deoxyadenosine + 2 Oxidized [2Fe-2S] ferredoxin (R12424, EC 2.8.1.8). Catalysed by lipoyl synthase: lipA (G4P54_16475).
Step 3: Dihydrolipoylprotein <=> Enzyme N6-(dihydrolipoyl)lysine. Dihydrolipoylprotein + Lipoyl-carrier protein E2 <=> Glycine cleavage system H + Enzyme N6-(dihydrolipoyl)lysine (R12432, EC 2.3.1.204). Catalysed by lipoyl-[GcvH]:protein N-lipoyltransferase: ywfL (G4P54_19410).

[Cysteine biosynthesis, serine => cysteine (module M00021, complete in this genome)]
Step 1: L-Serine <=> O-Acetyl-L-serine. L-Serine + Acetyl-CoA <=> O-Acetyl-L-serine + CoA (R00586, EC 2.3.1.30). Catalysed by serine O-acetyltransferase: cysE (G4P54_00610).
Step 2: O-Acetyl-L-serine + Hydrogen sulfide <=> L-Cysteine. O-Acetyl-L-serine + Hydrogen sulfide <=> L-Cysteine + Acetate (R00897, EC 2.5.1.47). Catalysed by cysteine synthase: cysK (G4P54_00435), cysK (G4P54_15275).

[Phosphate acetyltransferase-acetate kinase pathway, acetyl-CoA => acetate (module M00579, complete in this genome)]
Step 1: Acetyl-CoA <=> Acetyl phosphate. Acetyl-CoA + Orthophosphate <=> CoA + Acetyl phosphate (R00230, EC 2.3.1.8). Catalysed by phosphate acetyltransferase: pta (G4P54_19420).
Step 2: Acetyl phosphate <=> Acetate. ATP + Acetate <=> ADP + Acetyl phosphate (R00315, EC 2.7.2.1). Catalysed by acetate kinase: G4P54_15015.

[beta-Oxidation (module M00087, partly present)]
Step 1: Palmitoyl-CoA <=> trans-Hexadec-2-enoyl-CoA. Reaction R01279.
Step 2: trans-Hexadec-2-enoyl-CoA <=> (S)-3-Hydroxyhexadecanoyl-CoA. (S)-3-Hydroxyhexadecanoyl-CoA <=> trans-Hexadec-2-enoyl-CoA + H2O (R04738, EC 4.2.1.17). Catalysed by enoyl-CoA hydratase: G4P54_14540.
Step 3: (S)-3-Hydroxyhexadecanoyl-CoA <=> 3-Oxopalmitoyl-CoA. (S)-3-Hydroxyhexadecanoyl-CoA + NAD+ <=> 3-Oxopalmitoyl-CoA + NADH + H+ (R04737, EC 1.1.1.35). Catalysed by 3-hydroxyacyl-CoA dehydrogenase: G4P54_16825.
Step 4: 3-Oxopalmitoyl-CoA <=> Tetradecanoyl-CoA + Acetyl-CoA. Tetradecanoyl-CoA + Acetyl-CoA <=> CoA + 3-Oxopalmitoyl-CoA (R03991, EC 2.3.1.16). Catalysed by acetyl-CoA acyltransferase: G4P54_16820.
Step 5: Tetradecanoyl-CoA <=> trans-Tetradec-2-enoyl-CoA. Reaction R03990.
Step 6: trans-Tetradec-2-enoyl-CoA <=> (S)-3-Hydroxytetradecanoyl-CoA. (S)-3-Hydroxytetradecanoyl-CoA <=> trans-Tetradec-2-enoyl-CoA + H2O (R04740, EC 4.2.1.17). Catalysed by enoyl-CoA hydratase: G4P54_14540.
Step 7: (S)-3-Hydroxytetradecanoyl-CoA <=> 3-Oxotetradecanoyl-CoA. (S)-3-Hydroxytetradecanoyl-CoA + NAD+ <=> 3-Oxotetradecanoyl-CoA + NADH (R04739, EC 1.1.1.35). Catalysed by 3-hydroxyacyl-CoA dehydrogenase: G4P54_16825.
Step 8: 3-Oxotetradecanoyl-CoA <=> Lauroyl-CoA + Acetyl-CoA. Lauroyl-CoA + Acetyl-CoA <=> CoA + 3-Oxotetradecanoyl-CoA (R03858, EC 2.3.1.16). Catalysed by acetyl-CoA acyltransferase: G4P54_16820.
Step 9: Lauroyl-CoA <=> 2-trans-Dodecenoyl-CoA. Reaction R03857.
Step 10: 2-trans-Dodecenoyl-CoA <=> (S)-3-Hydroxydodecanoyl-CoA. (S)-3-Hydroxydodecanoyl-CoA <=> 2-trans-Dodecenoyl-CoA + H2O (R04170, EC 4.2.1.17). Catalysed by enoyl-CoA hydratase: G4P54_14540.
Step 11: (S)-3-Hydroxydodecanoyl-CoA <=> 3-Oxododecanoyl-CoA. (S)-3-Hydroxydodecanoyl-CoA + NAD+ <=> 3-Oxododecanoyl-CoA + NADH + H+ (R04741, EC 1.1.1.35). Catalysed by 3-hydroxyacyl-CoA dehydrogenase: G4P54_16825.
Step 12: 3-Oxododecanoyl-CoA <=> Decanoyl-CoA + Acetyl-CoA. Decanoyl-CoA + Acetyl-CoA <=> CoA + 3-Oxododecanoyl-CoA (R04742, EC 2.3.1.16). Catalysed by acetyl-CoA acyltransferase: G4P54_16820.
Step 13: Decanoyl-CoA <=> trans-Dec-2-enoyl-CoA. Reaction R04754.
Step 14: trans-Dec-2-enoyl-CoA <=> (S)-Hydroxydecanoyl-CoA. (S)-Hydroxydecanoyl-CoA <=> trans-Dec-2-enoyl-CoA + H2O (R04744, EC 4.2.1.17). Catalysed by enoyl-CoA hydratase: G4P54_14540.
Step 15: (S)-Hydroxydecanoyl-CoA <=> 3-Oxodecanoyl-CoA. (S)-Hydroxydecanoyl-CoA + NAD+ <=> 3-Oxodecanoyl-CoA + NADH + H+ (R04743, EC 1.1.1.35). Catalysed by 3-hydroxyacyl-CoA dehydrogenase: G4P54_16825.
Step 16: 3-Oxodecanoyl-CoA <=> Octanoyl-CoA + Acetyl-CoA. Octanoyl-CoA + Acetyl-CoA <=> CoA + 3-Oxodecanoyl-CoA (R03778, EC 2.3.1.16). Catalysed by acetyl-CoA acyltransferase: G4P54_16820.
Step 17: Octanoyl-CoA <=> trans-Oct-2-enoyl-CoA. Reaction R03777.
Step 18: trans-Oct-2-enoyl-CoA <=> (S)-3-Hydroxyoctanoyl-CoA. (S)-3-Hydroxyoctanoyl-CoA <=> trans-Oct-2-enoyl-CoA + H2O (R04746, EC 4.2.1.17). Catalysed by enoyl-CoA hydratase: G4P54_14540.
Step 19: (S)-3-Hydroxyoctanoyl-CoA <=> 3-Oxooctanoyl-CoA. (S)-3-Hydroxyoctanoyl-CoA + NAD+ <=> 3-Oxooctanoyl-CoA + NADH + H+ (R04745, EC 1.1.1.35). Catalysed by 3-hydroxyacyl-CoA dehydrogenase: G4P54_16825.
Step 20: 3-Oxooctanoyl-CoA <=> Hexanoyl-CoA + Acetyl-CoA. Hexanoyl-CoA + Acetyl-CoA <=> CoA + 3-Oxooctanoyl-CoA (R04747, EC 2.3.1.16). Catalysed by acetyl-CoA acyltransferase: G4P54_16820.
Step 21: Hexanoyl-CoA <=> trans-Hex-2-enoyl-CoA. Hexanoyl-CoA + FAD <=> trans-Hex-2-enoyl-CoA + FADH2 (R04751, EC 1.3.8.1). Catalysed by butyryl-CoA dehydrogenase: acdA (G4P54_19165).
Step 22: trans-Hex-2-enoyl-CoA <=> (S)-Hydroxyhexanoyl-CoA. Reaction R04749.
Step 23: (S)-Hydroxyhexanoyl-CoA <=> 3-Oxohexanoyl-CoA. (S)-Hydroxyhexanoyl-CoA + NAD+ <=> 3-Oxohexanoyl-CoA + NADH + H+ (R04748, EC 1.1.1.35). Catalysed by 3-hydroxyacyl-CoA dehydrogenase: G4P54_16825.
Step 24: 3-Oxohexanoyl-CoA <=> Butanoyl-CoA + Acetyl-CoA. Acetyl-CoA + Butanoyl-CoA <=> CoA + 3-Oxohexanoyl-CoA (R01177, EC 2.3.1.16, 2.3.1.9). Catalysed by acetyl-CoA C-acetyltransferase: G4P54_05490, G4P54_12650; acetyl-CoA acyltransferase: G4P54_16820.
Step 25: Butanoyl-CoA <=> Crotonoyl-CoA. Butanoyl-CoA + FAD <=> FADH2 + Crotonoyl-CoA (R01175, EC 1.3.8.1). Catalysed by butyryl-CoA dehydrogenase: acdA.
Step 26: Crotonoyl-CoA <=> (S)-3-Hydroxybutanoyl-CoA. (S)-3-Hydroxybutanoyl-CoA <=> Crotonoyl-CoA + H2O (R03026, EC 4.2.1.150, 4.2.1.17). Catalysed by short-chain-enoyl-CoA hydratase: G4P54_10420; enoyl-CoA hydratase: G4P54_14540.
Step 27: (S)-3-Hydroxybutanoyl-CoA <=> Acetoacetyl-CoA. (S)-3-Hydroxybutanoyl-CoA + NAD+ <=> Acetoacetyl-CoA + NADH + H+ (R01975, EC 1.1.1.35). Catalysed by 3-hydroxyacyl-CoA dehydrogenase: G4P54_16825.
Step 28: Acetoacetyl-CoA <=> Acetyl-CoA. 2 Acetyl-CoA <=> CoA + Acetoacetyl-CoA (R00238, EC 2.3.1.16, 2.3.1.9). Catalysed by acetyl-CoA C-acetyltransferase: G4P54_05490, G4P54_12650; acetyl-CoA acyltransferase: G4P54_16820.

[Heme biosynthesis, plants and bacteria, glutamate => heme (module M00121, partly present)]
Step 1: L-Glutamate <=> L-Glutamyl-tRNA(Glu). tRNA(Glu) + L-Glutamate + ATP <=> L-Glutamyl-tRNA(Glu) + Diphosphate + AMP (R05578, EC 6.1.1.24). Catalysed by nondiscriminating glutamyl-tRNA synthetase: G4P54_00605.
Step 2: L-Glutamyl-tRNA(Glu) <=> (S)-4-Amino-5-oxopentanoate. Reaction R04109 (G4P54_14355), as in step 1 of module M00926.
Step 3: (S)-4-Amino-5-oxopentanoate <=> 5-Aminolevulinate. Reaction R02272 (G4P54_04550, hemL), as in step 2 of module M00926.
Step 4: 5-Aminolevulinate <=> Porphobilinogen. Reaction R00036 (hemB), as in step 3 of module M00926.
Step 5: Porphobilinogen <=> Hydroxymethylbilane. Reaction R00084 (hemC), as in step 4 of module M00926.
Step 6: Hydroxymethylbilane <=> Uroporphyrinogen III. Reaction R03165 (G4P54_06470, G4P54_14340, cobA), as in step 5 of module M00926.
Step 7: Uroporphyrinogen III <=> Coproporphyrinogen III. Reaction R03197 (hemE), as in step 6 of module M00926.
Step 8: Coproporphyrinogen III <=> Protoporphyrinogen IX. Coproporphyrinogen III + 2 S-Adenosyl-L-methionine <=> Protoporphyrinogen IX + 2 CO2 + 2 L-Methionine + 2 5'-Deoxyadenosine (R06895, EC 1.3.98.3). Catalysed by oxygen-independent coproporphyrinogen III oxidase: G4P54_05215, G4P54_13330.
Step 9: Protoporphyrinogen IX <=> Protoporphyrin. Protoporphyrinogen IX + 3 Oxygen <=> Protoporphyrin + 3 Hydrogen peroxide (R03222, EC 1.3.3.4). Catalysed by protoporphyrinogen/coproporphyrinogen III oxidase: hemY.
Step 10: Protoporphyrin <=> Heme. Protoporphyrin + Fe2+ <=> Heme + 2 H+ (R00310, EC 4.98.1.1). Catalysed by protoporphyrin/coproporphyrin ferrochelatase: hemH.

[Lysine biosynthesis, succinyl-DAP pathway, aspartate => lysine (module M00016, partly present)]
Step 1: L-Aspartate <=> 4-Phospho-L-aspartate. Reaction R00480 (G4P54_02085, dapG, G4P54_14510), as in step 1 of module M00525.
Step 2: 4-Phospho-L-aspartate <=> L-Aspartate 4-semialdehyde. Reaction R02291 (asd), as in step 2 of module M00525.
Step 3: L-Aspartate 4-semialdehyde <=> (2S,4S)-4-Hydroxy-2,3,4,5-tetrahydrodipicolinate. Reaction R10147 (dapA), as in step 3 of module M00525.
Step 4: (2S,4S)-4-Hydroxy-2,3,4,5-tetrahydrodipicolinate <=> 2,3,4,5-Tetrahydrodipicolinate. Reaction R04198 (G4P54_11785), as in step 4 of module M00525. Alternatively: Reaction R04199 (G4P54_11785), as in step 4 of module M00525.
Step 5: 2,3,4,5-Tetrahydrodipicolinate <=> N-Succinyl-2-L-amino-6-oxoheptanedioate. Reaction R04365.
Step 6: N-Succinyl-2-L-amino-6-oxoheptanedioate <=> N-Succinyl-LL-2,6-diaminoheptanedioate. N-Succinyl-LL-2,6-diaminoheptanedioate + 2-Oxoglutarate <=> N-Succinyl-2-L-amino-6-oxoheptanedioate + L-Glutamate (R04475, EC 2.6.1.17). Catalysed by acetylornithine/N-succinyldiaminopimelate aminotransferase: G4P54_05905.
Step 7: N-Succinyl-LL-2,6-diaminoheptanedioate <=> LL-2,6-Diaminoheptanedioate. N-Succinyl-LL-2,6-diaminoheptanedioate + H2O <=> Succinate + LL-2,6-Diaminoheptanedioate (R02734, EC 3.5.1.18). Catalysed by succinyl-diaminopimelate desuccinylase: pepV (G4P54_15280).
Step 8: LL-2,6-Diaminoheptanedioate <=> meso-2,6-Diaminoheptanedioate. Reaction R02735 (G4P54_16395), as in step 8 of module M00525.
Step 9: meso-2,6-Diaminoheptanedioate <=> L-Lysine. Reaction R00451 (lysA), as in step 9 of module M00525.

[Pimeloyl-ACP biosynthesis, BioC-BioH pathway, malonyl-ACP => pimeloyl-ACP (module M00572, partly present)]
Step 1: Malonyl-[acyl-carrier protein] <=> Malonyl-[acp] methyl ester. Reaction R09543.
Step 2: Malonyl-[acp] methyl ester <=> 3-Ketoglutaryl-[acp] methyl ester. Malonyl-[acp] methyl ester + Malonyl-[acyl-carrier protein] <=> 3-Ketoglutaryl-[acp] methyl ester + CO2 + Acyl-carrier protein (R10115, EC 2.3.1.179). Catalysed by 3-oxoacyl-[acyl-carrier-protein] synthase II: fabF.
Step 3: 3-Ketoglutaryl-[acp] methyl ester <=> 3-Hydroxyglutaryl-[acp] methyl ester. 3-Ketoglutaryl-[acp] methyl ester + NADPH + H+ <=> 3-Hydroxyglutaryl-[acp] methyl ester + NADP+ (R10116, EC 1.1.1.100). Catalysed by 3-oxoacyl-[acyl-carrier protein] reductase: G4P54_03100, fabG, G4P54_08790, G4P54_14995, G4P54_16865, G4P54_17235.
Step 4: 3-Hydroxyglutaryl-[acp] methyl ester <=> Enoylglutaryl-[acp] methyl ester. 3-Hydroxyglutaryl-[acp] methyl ester <=> Enoylglutaryl-[acp] methyl ester + H2O (R10117, EC 4.2.1.59). Catalysed by 3-hydroxyacyl-[acyl-carrier-protein] dehydratase: G4P54_02210, fabZ.
Step 5: Enoylglutaryl-[acp] methyl ester <=> Glutaryl-[acp] methyl ester. Enoylglutaryl-[acp] methyl ester + NADPH + H+ <=> Glutaryl-[acp] methyl ester + NADP+ (R10118, EC 1.3.1.10). Catalysed by enoyl-[acyl-carrier protein] reductase I: fabI.
Step 6: Glutaryl-[acp] methyl ester <=> 3-Ketopimeloyl-[acp] methyl ester. Glutaryl-[acp] methyl ester + Malonyl-[acyl-carrier protein] <=> 3-Ketopimeloyl-[acp] methyl ester + CO2 + Acyl-carrier protein (R10119, EC 2.3.1.179). Catalysed by 3-oxoacyl-[acyl-carrier-protein] synthase II: fabF.
Step 7: 3-Ketopimeloyl-[acp] methyl ester <=> 3-Hydroxypimeloyl-[acp] methyl ester. 3-Ketopimeloyl-[acp] methyl ester + NADPH + H+ <=> 3-Hydroxypimeloyl-[acp] methyl ester + NADP+ (R10120, EC 1.1.1.100). Catalysed by 3-oxoacyl-[acyl-carrier protein] reductase: G4P54_03100, fabG, G4P54_08790, G4P54_14995, G4P54_16865, G4P54_17235.
Step 8: 3-Hydroxypimeloyl-[acp] methyl ester <=> Enoylpimeloyl-[acp] methyl ester. 3-Hydroxypimeloyl-[acp] methyl ester <=> Enoylpimeloyl-[acp] methyl ester + H2O (R10121, EC 4.2.1.59). Catalysed by 3-hydroxyacyl-[acyl-carrier-protein] dehydratase: G4P54_02210, fabZ.
Step 9: Enoylpimeloyl-[acp] methyl ester <=> Pimeloyl-[acyl-carrier protein] methyl ester. Enoylpimeloyl-[acp] methyl ester + NADPH + H+ <=> Pimeloyl-[acyl-carrier protein] methyl ester + NADP+ (R10122, EC 1.3.1.10). Catalysed by enoyl-[acyl-carrier protein] reductase I: fabI.
Step 10: Pimeloyl-[acyl-carrier protein] methyl ester <=> Pimeloyl-[acyl-carrier protein]. Reaction R09725.

[Tryptophan biosynthesis, chorismate => tryptophan (module M00023, partly present)]
Step 1: Chorismate <=> Anthranilate. Chorismate + Ammonia <=> Anthranilate + Pyruvate + H2O (R00985, EC 4.1.3.27). Catalysed by anthranilate synthase component I: G4P54_11880. Alternatively: Chorismate + L-Glutamine <=> Anthranilate + Pyruvate + L-Glutamate (R00986, EC 4.1.3.27). Catalysed by anthranilate synthase component I: G4P54_11880.
Step 2: Anthranilate <=> N-(5-Phospho-D-ribosyl)anthranilate. N-(5-Phospho-D-ribosyl)anthranilate + Diphosphate <=> Anthranilate + 5-Phospho-alpha-D-ribose 1-diphosphate (R01073, EC 2.4.2.18). Catalysed by anthranilate phosphoribosyltransferase: trpD (G4P54_11875).
Step 3: N-(5-Phospho-D-ribosyl)anthranilate <=> 1-(2-Carboxyphenylamino)-1-deoxy-D-ribulose 5-phosphate (R03509, EC 5.3.1.24). Catalysed by phosphoribosylanthranilate isomerase: G4P54_11865.
Step 4: 1-(2-Carboxyphenylamino)-1-deoxy-D-ribulose 5-phosphate <=> Indoleglycerol phosphate. 1-(2-Carboxyphenylamino)-1-deoxy-D-ribulose 5-phosphate <=> Indoleglycerol phosphate + CO2 + H2O (R03508, EC 4.1.1.48). Catalysed by indole-3-glycerol phosphate synthase: trpC (G4P54_11870).
Step 5: Indoleglycerol phosphate <=> L-Tryptophan. L-Serine + Indoleglycerol phosphate <=> L-Tryptophan + D-Glyceraldehyde 3-phosphate + H2O (R02722, EC 4.2.1.20). Catalysed by tryptophan synthase alpha chain: G4P54_11855; tryptophan synthase beta chain: trpB (G4P54_11860).

[De novo pyrimidine biosynthesis, glutamine (+ PRPP) => UMP (module M00051, partly present)]
Step 1: L-Glutamine <=> Carbamoyl phosphate. 2 ATP + L-Glutamine + HCO3- + H2O <=> 2 ADP + Orthophosphate + L-Glutamate + Carbamoyl phosphate (R00575, EC 6.3.5.5). Catalysed by carbamoyl-phosphate synthase large subunit: G4P54_05915, carB (G4P54_08115); carbamoyl-phosphate synthase small subunit: G4P54_05910, carA (G4P54_08110).
Step 2: Carbamoyl phosphate <=> N-Carbamoyl-L-aspartate. Carbamoyl phosphate + L-Aspartate <=> Orthophosphate + N-Carbamoyl-L-aspartate (R01397, EC 2.1.3.2). Catalysed by aspartate carbamoyltransferase catalytic subunit: G4P54_08100.
Step 3: N-Carbamoyl-L-aspartate <=> (S)-Dihydroorotate. (S)-Dihydroorotate + H2O <=> N-Carbamoyl-L-aspartate (R01993, EC 3.5.2.3). Catalysed by dihydroorotase: G4P54_08105.
Step 4: (S)-Dihydroorotate <=> Orotate. (S)-Dihydroorotate + NAD+ <=> Orotate + H+ + NADH (R01869, EC 1.3.1.14). Catalysed by dihydroorotate dehydrogenase electron transfer subunit: pyrK (G4P54_08120); dihydroorotate dehydrogenase (NAD+) catalytic subunit: G4P54_08125.
Step 5: Orotate + 5-Phospho-alpha-D-ribose 1-diphosphate <=> Orotidine 5'-phosphate. Orotidine 5'-phosphate + Diphosphate <=> Orotate + 5-Phospho-alpha-D-ribose 1-diphosphate (R01870, EC 2.4.2.10). Catalysed by orotate phosphoribosyltransferase: G4P54_08135.
Step 6: Orotidine 5'-phosphate <=> UMP. Orotidine 5'-phosphate <=> UMP + CO2 (R00965, EC 4.1.1.23). Catalysed by orotidine-5'-phosphate decarboxylase: pyrF (G4P54_08130).

[Leucine degradation, leucine => acetoacetate + acetyl-CoA (module M00036, partly present)]
Step 1: L-Leucine <=> 4-Methyl-2-oxopentanoate. L-Leucine + 2-Oxoglutarate <=> 4-Methyl-2-oxopentanoate + L-Glutamate (R01090, EC 2.6.1.42). Catalysed by branched-chain amino acid aminotransferase: G4P54_01415, G4P54_19840.
Step 2: 4-Methyl-2-oxopentanoate + Enzyme N6-(lipoyl)lysine => [Dihydrolipoyllysine-residue (2-methylpropanoyl)transferase] S-(3-methylbutanoyl)dihydrolipoyllysine. 4-Methyl-2-oxopentanoate + Thiamin diphosphate <=> 3-Methyl-1-hydroxybutyl-ThPP + CO2 (R07601, EC 1.2.4.4). Catalysed by 2-oxoisovalerate dehydrogenase E1 component subunit alpha: bfmBAA (G4P54_12590); 2-oxoisovalerate dehydrogenase E1 component subunit beta: G4P54_12585. Then: 3-Methyl-1-hydroxybutyl-ThPP + Enzyme N6-(lipoyl)lysine <=> [Dihydrolipoyllysine-residue (2-methylpropanoyl)transferase] S-(3-methylbutanoyl)dihydrolipoyllysine + Thiamin diphosphate (R07602, EC 1.2.4.4). Catalysed by 2-oxoisovalerate dehydrogenase E1 component subunit alpha: bfmBAA; 2-oxoisovalerate dehydrogenase E1 component subunit beta: G4P54_12585.
Step 3: [Dihydrolipoyllysine-residue (2-methylpropanoyl)transferase] S-(3-methylbutanoyl)dihydrolipoyllysine <=> 3-Methylbutanoyl-CoA + Enzyme N6-(dihydrolipoyl)lysine. 3-Methylbutanoyl-CoA + Enzyme N6-(dihydrolipoyl)lysine <=> CoA + [Dihydrolipoyllysine-residue (2-methylpropanoyl)transferase] S-(3-methylbutanoyl)dihydrolipoyllysine (R04097, EC 2.3.1.168). Catalysed by 2-oxoisovalerate dehydrogenase E2 component (dihydrolipoyl transacylase): G4P54_12580.
Step 4: Enzyme N6-(dihydrolipoyl)lysine <=> Enzyme N6-(lipoyl)lysine. Reaction R07618 (lpdA), as in step 6 of module M00009.
Step 5: From the product of step 3: 3-Methylbutanoyl-CoA <=> 3-Methylcrotonyl-CoA. Reaction R04095.
Step 6: 3-Methylcrotonyl-CoA <=> 3-Methylglutaconyl-CoA. Reaction R04138.
Step 7: 3-Methylglutaconyl-CoA <=> (S)-3-Hydroxy-3-methylglutaryl-CoA. Reaction R02085.
Step 8: (S)-3-Hydroxy-3-methylglutaryl-CoA <=> Acetoacetate. (S)-3-Hydroxy-3-methylglutaryl-CoA <=> Acetyl-CoA + Acetoacetate (R01360, EC 4.1.3.4). Catalysed by hydroxymethylglutaryl-CoA lyase: G4P54_10425.

[Purine degradation, xanthine => urea (module M00546, partly present)]
Step 1: Xanthine <=> Urate. Reaction R02103 (pucE, pucD, pucC), as in step 7 of module M00958.
Step 2: Urate <=> 5-Hydroxyisourate. Urate + Oxygen + H2O <=> 5-Hydroxyisourate + Hydrogen peroxide (R02106, EC 1.7.3.3). Catalysed by urate oxidase / 2-oxo-4-hydroxy-4-carboxy-5-ureidoimidazoline decarboxylase: pucL (G4P54_16535).
Step 3: 5-Hydroxyisourate <=> 5-Hydroxy-2-oxo-4-ureido-2,5-dihydro-1H-imidazole-5-carboxylate. 5-Hydroxyisourate + H2O <=> 5-Hydroxy-2-oxo-4-ureido-2,5-dihydro-1H-imidazole-5-carboxylate (R06601, EC 3.5.2.17). Catalysed by 5-hydroxyisourate hydrolase: uraH (G4P54_16540).
Step 4: 5-Hydroxy-2-oxo-4-ureido-2,5-dihydro-1H-imidazole-5-carboxylate <=> (S)-Allantoin. 5-Hydroxy-2-oxo-4-ureido-2,5-dihydro-1H-imidazole-5-carboxylate <=> (S)-Allantoin + CO2 (R06604, EC 4.1.1.97). Catalysed by urate oxidase / 2-oxo-4-hydroxy-4-carboxy-5-ureidoimidazoline decarboxylase: pucL.
Step 5: (S)-Allantoin <=> Allantoate. (S)-Allantoin + H2O <=> Allantoate (R02425, EC 3.5.2.5). Catalysed by allantoinase: G4P54_16515.
Step 6: Allantoate <=> Urea. Reaction R02422.

[Phenylalanine biosynthesis, chorismate => phenylpyruvate => phenylalanine (module M00024, partly present)]
Step 1: Chorismate <=> Prephenate (R01715, EC 5.4.99.5). Catalysed by chorismate mutase: aroH (G4P54_11885); chorismate mutase: thrR (G4P54_14215); 3-deoxy-7-phosphoheptulonate synthase / chorismate mutase: aroF.
Step 2: Prephenate <=> Phenylpyruvate. Prephenate <=> Phenylpyruvate + H2O + CO2 (R01373, EC 4.2.1.51). Catalysed by prephenate dehydratase: pheA (G4P54_14210).
Step 3: Phenylpyruvate <=> L-Phenylalanine. L-Phenylalanine + 2-Oxoglutarate <=> Phenylpyruvate + L-Glutamate (R00694, EC 2.6.1.1, 2.6.1.9). Catalysed by aspartate aminotransferase: aspB (G4P54_11725); histidinol-phosphate aminotransferase: G4P54_11850; aspartate aminotransferase: G4P54_05095.

[Tyrosine biosynthesis, chorismate => HPP => tyrosine (module M00025, partly present)]
Step 1: Chorismate <=> Prephenate. Reaction R01715 (aroH, thrR, aroF), as in step 1 of module M00024.
Step 2: Prephenate <=> 3-(4-Hydroxyphenyl)pyruvate. Prephenate + NAD+ <=> 3-(4-Hydroxyphenyl)pyruvate + CO2 + NADH + H+ (R01728, EC 1.3.1.12). Catalysed by prephenate dehydrogenase: G4P54_11845.
Step 3: 3-(4-Hydroxyphenyl)pyruvate <=> L-Tyrosine. L-Tyrosine + 2-Oxoglutarate <=> 3-(4-Hydroxyphenyl)pyruvate + L-Glutamate (R00734, EC 2.6.1.1, 2.6.1.9). Catalysed by aspartate aminotransferase: aspB; histidinol-phosphate aminotransferase: G4P54_11850; aspartate aminotransferase: G4P54_05095.

[GABA (gamma-Aminobutyrate) shunt (module M00027, partly present)]
Step 1: L-Glutamate <=> 4-Aminobutanoate. Reaction R00261.
Step 2: 4-Aminobutanoate <=> Succinate semialdehyde. 4-Aminobutanoate + 2-Oxoglutarate <=> Succinate semialdehyde + L-Glutamate (R01648, EC 2.6.1.19). Catalysed by 4-aminobutyrate aminotransferase / (S)-3-amino-2-methylpropionate transaminase / 5-aminovalerate transaminase: gabT (G4P54_02140).
